Cardiolipin Biosynthesis CL(20:3(11Z,14Z,17Z)/18:2(9Z,12Z)/14:0/22:5(7Z,10Z,13Z,16Z,19Z)) (SMP0242676)

Organism: Homo sapiens
Category: Metabolite Pathway / Metabolic

Description:
Cardiolipin (CL) is an important component of the inner mitochondrial membrane where it constitutes about 20% of the total lipid composition. It is essential for the optimal function of numerous enzymes that are involved in mitochondrial energy metabolism (Wikipedia). Cardiolipin biosynthesis occurs mainly in the mitochondria, but there also exists an alternative synthesis route for CDP-diacylglycerol that takes place in the endoplasmic reticulum. This second route may supplement this pathway. All membrane-localized enzymes are coloured dark green in the image. First, dihydroxyacetone phosphate (or glycerone phosphate) from glycolysis is used by the cytosolic enzyme glycerol-3-phosphate dehydrogenase [NAD(+)] to synthesize sn-glycerol 3-phosphate. Second, the mitochondrial outer membrane enzyme glycerol-3-phosphate acyltransferase esterifies an acyl-group to the sn-1 position of sn-glycerol 3-phosphate to form 1-acyl-sn-glycerol 3-phosphate (lysophosphatidic acid or LPA). Third, the enzyme 1-acyl-sn-glycerol-3-phosphate acyltransferase converts LPA into phosphatidic acid (PA or 1,2-diacyl-sn-glycerol 3-phosphate) by esterifying an acyl-group to the sn-2 position of the glycerol backbone. PA is then transferred to the inner mitochondrial membrane to continue cardiolipin synthesis. Fourth, magnesium-dependent phosphatidate cytidylyltransferase catalyzes the conversion of PA into CDP-diacylglycerol. Fifth, CDP-diacylglycerol--glycerol-3-phosphate 3-phosphatidyltransferase synthesizes phosphatidylglycerophosphate (PGP). Sixth, phosphatidylglycerophosphatase and protein-tyrosine phosphatase dephosphorylates PGP to form phosphatidylglycerol (PG). Last, cardiolipin synthase catalyzes the synthesis of cardiolipin by transferring a phosphatidyl group from a second CDP-diacylglycerol to PG. It requires a divalent metal cation cofactor.

Proteins:
Glycerol-3-phosphate dehydrogenase [NAD(+)], cytoplasmic (GPD1, P21695); 1-Acyl-sn-glycerol-3-phosphate acyltransferase epsilon (AGPAT5, Q9NUQ2); Phosphatidate cytidylyltransferase 2 (CDS2, O95674); CDP-diacylglycerol--glycerol-3-phosphate 3-phosphatidyltransferase, mitochondrial (PGS1, Q32NB8); Phosphatidylglycerophosphatase and protein-tyrosine phosphatase 1 (PTPMT1, Q8WUK0); Cardiolipin synthase (CRLS1, Q9UJA2); Glycerol-3-phosphate acyltransferase

Genes in the diagram:
GPAM

Metabolites:
Coenzyme A; Cytidine monophosphate; Cytidine triphosphate; Dihydroxyacetone phosphate; Eicosatrienoyl-CoA; Glycerol 3-phosphate; Hydrogen Ion; Linoleoyl-CoA; NAD; NADH; PG(16:0/16:0); Phosphate; Pyrophosphate; Water

Reactions among these elements:
1. Dihydroxyacetone phosphate + NADH => Glycerol 3-phosphate + NAD; enzyme: Glycerol-3-phosphate dehydrogenase [NAD(+)], cytoplasmic (GPD1)

References:
PMID 16678169, PMID 21173190, PMID 22409430, PMID 18238778, PMID 16460752, PMID 24549054, PMID 7772607, PMID 14702039, PMID 17974005